Inorganic Ion Transport and Metabolism in an organism or community that the file does not name
Subsystem of SRR9220393.asm1 (Gibbons-Lab/2021_microbiome_course_data), a genome-scale metabolic model of an organism or community that the file does not name. It holds 111 reactions and 117 genes.
The model file names no subsystems; reactions are grouped by the subsystem or pathway that their identifiers have in BiGG, VMH, KEGG or MetaCyc, so a group may be only a fragment of its pathway.

- Arsenate + 2 Reduced glutathione + 2 H+ → Arsenite + Oxidized glutathione + H2O in the cytosol. Arsenate reductase (EC 1.20.4.1), encoded by k141_124_38 or (k141_130_179 and k141_199_82).
- Calcium [cytosol] + H+ [periplasm] → Calcium [periplasm] + H+ [cytosol]. Calcium (Ca+2) transport out via proton antiport (periplasm), encoded by k141_39_20.
- Calcium [cytosol] + Sodium [periplasm] ⇌ Calcium [periplasm] + Sodium [cytosol]. Calcium / sodium antiporter (1:1), encoded by k141_68_27.
- 2 Coprogen + Flavin adenine dinucleotide reduced → 2 Coprogen unloaded (no Fe(III)) + Flavin adenine dinucleotide oxidized + 2 Fe2+ + 2 H+ in the cytosol. Coprogen(Fe(III)) reductase, no gene assigned.
- Coprogen unloaded (no Fe(III)) [cytosol] + H+ [periplasm] → Coprogen unloaded (no Fe(III)) [periplasm] + H+ [cytosol]. Coprogen unloaded secretion, no gene assigned.
- Coprogen unloaded (no Fe(III)) [periplasm] + H+ [periplasm] → Coprogen unloaded (no Fe(III)) [extracellular space] + H+ [cytosol]. Coprogen unloaded secretion (extracellular), no gene assigned.
- Fe2+ [cytosol] + H+ [periplasm] → Fe2+ [periplasm] + H+ [cytosol]. Iron (Fe+2) transport out via proton antiport (periplasm), encoded by k141_4_16.
- ATP [cytosol] + Fe2+ [periplasm] + H2O [cytosol] → ADP [cytosol] + Fe2+ [cytosol] + H+ [cytosol] + Phosphate [cytosol]. Iron (II) transport via ABC system (periplasm), encoded by k141_130_68 or (k141_223_3 and k141_223_4 and k141_223_5 and k141_223_6).
- Fe2+ [periplasm] + H+ [periplasm] → Fe2+ [cytosol] + H+ [cytosol]. Iron (II) transport in via proton symport (periplasm), encoded by k141_122_16.
- Fe2+ [periplasm] → Fe2+ [cytosol]. Iron (+2) transport in via permease (no H+), encoded by k141_50_34.
- 4 Fe2+ + 4 H+ + O2 → 4 Iron (Fe3+) + 2 H2O in the periplasm. Ferroxidase (EC 1.16.3.1), encoded by k141_146_3 or k141_208_14.
- ATP [cytosol] + Iron (Fe3+) [periplasm] + H2O [cytosol] → ADP [cytosol] + Iron (Fe3+) [cytosol] + H+ [cytosol] + Phosphate [cytosol]. Iron (III) transport via ABC system (periplasm to cytoplasm) (EC 3.6.3.30), encoded by k141_102_65 or (k141_102_65 and k141_1_31) or (k141_138_20 and k141_239_19) or (k141_239_19 and k141_259_43).
- 4 Cu+ + 4 H+ + O2 → 4 Copper + 2 H2O in the periplasm. Cuprous Oxidase (Cu+1) (EC 1.16.3), encoded by k141_208_14.
- Copper [periplasm] → Copper [cytosol]. Copper transport in via permease (no H+), encoded by k141_50_34.
- ATP [cytosol] + Copper [cytosol] + H2O [cytosol] → ADP [cytosol] + Copper [periplasm] + H+ [cytosol] + Phosphate [cytosol]. Copper (Cu+2) ABC transporter (periplasm) (EC 3.6.3.4), encoded by k141_130_128 or k141_243_33.
- Hydrogen cyanide + Thiosulfate → H+ + Sulfite + Thiocyanate in the periplasm. Cyanide sulfurtransferase (periplasmic) (EC 2.8.1.1), encoded by k141_102_66 or k141_249_59.
- 2-3-dihydroxybenzoylserine trimer-Fe-III [extracellular space] + H+ [periplasm] → 2-3-dihydroxybenzoylserine trimer-Fe-III [periplasm] + H+ [cytosol]. 23dhbsz3  Fe III import, encoded by (k141_114_18 and k141_114_19 and k141_166_8 and k141_176_45) or (k141_114_18 and k141_114_19 and k141_166_8 and k141_193_22).
- ATP [cytosol] + 2-3-dihydroxybenzoylserine trimer-Fe-III [periplasm] + H2O [cytosol] → ADP [cytosol] + 2-3-dihydroxybenzoylserine trimer-Fe-III [cytosol] + H+ [cytosol] + Phosphate [cytosol]. 23dhbsz3 Fe III transport via ABC system periplasm, encoded by k141_176_36 and k141_176_38 and k141_176_39 and k141_176_40.
- 2 2-3-dihydroxybenzoylserine trimer-Fe-III + Nicotinamide adenine dinucleotide phosphate - reduced → 2 2-3-dihydroxybenzoylserine trimer + 2 Fe2+ + 3 H+ + Nicotinamide adenine dinucleotide phosphate in the cytosol. Fe(III)-(2,3-dihydroxybenzoylserine)3 reductase via NADPH, encoded by k141_50_9.
- 2-3-dihydroxybenzoylserine trimer + H2O → 2-3-dihydroxybenzoylserine dimer + 2,3-dihydroxybenzoylserine + H+ in the cytosol. 23DHBS polymer hydrolase, encoded by k141_176_44.
- 2-3-dihydroxybenzoylserine dimer + H2O → 2 2,3-dihydroxybenzoylserine + H+ in the cytosol. 23DHBS polymer hydrolase, encoded by k141_176_44.
- Flavin adenine dinucleotide reduced + 2 2-3-dihydroxybenzoylserine trimer-Fe-III → 2 2-3-dihydroxybenzoylserine trimer + Flavin adenine dinucleotide oxidized + 2 Fe2+ + 4 H+ in the cytosol. Fe3dhbzs3 Fe III reduction and offloading, encoded by k141_176_44.
- 2 2-3-dihydroxybenzoylserine trimer-Fe-III + Reduced FMN → 2 2-3-dihydroxybenzoylserine trimer + 2 Fe2+ + FMN C17H19N4O9P + 4 H+ in the cytosol. Fe3dhbzs3 Fe III reduction and offloading, encoded by k141_176_44.
- 2 2-3-dihydroxybenzoylserine trimer-Fe-III + Reduced riboflavin → 2 2-3-dihydroxybenzoylserine trimer + 2 Fe2+ + 4 H+ + Riboflavin C17H20N4O6 in the cytosol. Fe3dhbzs3 Fe III reduction and offloading, encoded by k141_176_44.
- Reduced FMN + Isethionic acid + O2 → FMN C17H19N4O9P + Glycolaldehyde + H2O + H+ + Sulfite in the cytosol. FMNH2-dependent monooxygenase (EC 1.14.14.5), encoded by k141_14_27.
- Reduced FMN + Methanesulfonate + O2 → Formaldehyde + FMN C17H19N4O9P + H2O + H+ + Sulfite in the cytosol. FMNH2-dependent monooxygenase (methanesulfonate) (EC 1.14.14.34, 1.14.14.5), encoded by k141_14_27.
- Ethanesulfonate + Reduced FMN + O2 → Acetaldehyde + FMN C17H19N4O9P + H2O + H+ + Sulfite in the cytosol. FMNH2-dependent monooxygenase (ethanesulfonate), encoded by k141_14_27.
- Butanesulfonate + Reduced FMN + O2 → Butanal + FMN C17H19N4O9P + H2O + H+ + Sulfite in the cytosol. FMNH2-dependent monooxygenase (butanesulfonate) (EC 1.14.14.5), encoded by k141_14_27.
- Reduced FMN + O2 + Sulfoacetate → FMN C17H19N4O9P + Glyoxylate + H2O + H+ + Sulfite in the cytosol. FMNH2-dependent monooxygenase (sulfoacetate), encoded by k141_14_27.
- 2 Fe(III)dicitrate + Nicotinamide adenine dinucleotide phosphate - reduced → 4 Citrate + 2 Fe2+ + H+ + Nicotinamide adenine dinucleotide phosphate in the cytosol. Ferric-dicitrate reductase via nadph, encoded by k141_50_9.
- ATP [cytosol] + Fe(III)dicitrate [periplasm] + H2O [cytosol] → ADP [cytosol] + 2 Citrate [cytosol] + Iron (Fe3+) [cytosol] + H+ [cytosol] + Phosphate [cytosol]. Iron transport from ferric-dicitrate via ABC system (periplasm), encoded by k141_25_18 or (k141_15_33 and k141_15_34) or (k141_25_18 and k141_25_19 and k141_25_20) or (k141_83_4 and k141_83_5 and k141_83_6 and k141_83_7).
- ATP [cytosol] + Ferric 2,3-dihydroxybenzoylserine [periplasm] + H2O [cytosol] → ADP [cytosol] + Ferric 2,3-dihydroxybenzoylserine [cytosol] + H+ [cytosol] + Phosphate [cytosol]. Ferric 2,3-dihydroxybenzoylserine transport via ABC system (periplasm), encoded by k141_176_36 and k141_176_38 and k141_176_39 and k141_176_40.
- Ferric 2,3-dihydroxybenzoylserine → 2,3-dihydroxybenzoylserine + Iron (Fe3+) in the cytosol. Release of Fe(III) from ferric 2,3-dihydroxybenzoylserine, no gene assigned.
- ATP [cytosol] + Fe(III)hydroxamate [periplasm] + H2O [cytosol] → ADP [cytosol] + Fe(III)hydroxamate [cytosol] + H+ [cytosol] + Phosphate [cytosol]. Ferric-dicitrate transport via ABC system (periplasm), encoded by k141_25_18 and k141_25_19 and k141_25_20.
- Flavin adenine dinucleotide reduced + 2 Fe(III)hydroxamate → Flavin adenine dinucleotide oxidized + 2 Fe2+ + 2 Fe(III)hydoxamate, unloaded + 2 H+ in the cytosol. Fe(III)hydroxamate reductase, no gene assigned.
- Fe(III)hydoxamate, unloaded [cytosol] + H+ [periplasm] → Fe(III)hydoxamate, unloaded [periplasm] + H+ [cytosol]. Fe(III)hydroxamate unloaded secretion, no gene assigned.
- Fe(III)hydoxamate, unloaded [periplasm] + H+ [periplasm] → Fe(III)hydoxamate, unloaded [extracellular space] + H+ [cytosol]. Fe(III)hydroxamate unloaded secretion (extracellular), no gene assigned.
- ATP [cytosol] + Fe-enterobactin [periplasm] + H2O [cytosol] → ADP [cytosol] + Fe-enterobactin [cytosol] + H+ [cytosol] + Phosphate [cytosol]. Fe-enterobactin transport via ABC system (periplasm) (EC 3.6.3.34), encoded by k141_176_36 and k141_176_38 and k141_176_39 and k141_176_40.
- Fe-enterobactin + 3 H2O → 3 2,3-dihydroxybenzoylserine + Iron (Fe3+) + 2 H+ in the cytosol. Enterochelin Esterase (Fe containing), encoded by k141_176_44.
- Fe-enterobactin + H2O + H+ → 2-3-dihydroxybenzoylserine trimer-Fe-III in the cytosol. Enterochelin Esterase (Fe containing), encoded by k141_176_44.
- Flavin adenine dinucleotide reduced + 2 Fe-enterobactin → 2 Enterochelin + Flavin adenine dinucleotide oxidized + 2 Fe2+ + 2 H+ in the cytosol. Fe-enterobactin reduction (Fe(III)-unloading), encoded by k141_176_44.
- Enterochelin + 3 H2O → 3 2,3-dihydroxybenzoylserine + 2 H+ in the cytosol. Enterochelin Esterase (EC 3.1.1), encoded by k141_176_44.
- Enterochelin + H2O → 2-3-dihydroxybenzoylserine trimer in the cytosol. Enterobactin hydrolase, encoded by k141_176_44.
- 2 Fe-enterobactin + Reduced FMN → 2 Enterochelin + 2 Fe2+ + FMN C17H19N4O9P + 2 H+ in the cytosol. Fe-enterobactin reduction (Fe(III)-unloading), encoded by k141_176_44.
- 2 Fe-enterobactin + Reduced riboflavin → 2 Enterochelin + 2 Fe2+ + 2 H+ + Riboflavin C17H20N4O6 in the cytosol. Fe-enterobactin reduction (Fe(III)-unloading), encoded by k141_176_44.
- 2 Fe-enterobactin + Nicotinamide adenine dinucleotide phosphate - reduced → 2 Enterochelin + 2 Fe2+ + H+ + Nicotinamide adenine dinucleotide phosphate in the cytosol. Fe-enterobactin reduction via nadph, encoded by k141_50_9.
- Enterochelin [periplasm] + H+ [periplasm] → Enterochelin [extracellular space] + H+ [cytosol]. Enterochelin transport (secretion periplasm), encoded by k141_50_41.
- ATP [cytosol] + Generic ferrioxamine-Fe-III [periplasm] + H2O [cytosol] → ADP [cytosol] + Generic ferrioxamine-Fe-III [cytosol] + H+ [cytosol] + Phosphate [cytosol]. Ferroxamine transport via ABC system (periplasm), encoded by k141_25_18 or (k141_15_33 and k141_15_34) or (k141_25_18 and k141_25_19 and k141_25_20).
- Flavin adenine dinucleotide reduced + 2 Generic ferrioxamine-Fe-III → Flavin adenine dinucleotide oxidized + 2 Fe2+ + 2 Ferroxamine minus Fe(3) + 2 H+ in the cytosol. Ferroxamine reductase, encoded by k141_138_45 or k141_81_89.
- Ferroxamine minus Fe(3) [cytosol] + H+ [periplasm] → Ferroxamine minus Fe(3) [periplasm] + H+ [cytosol]. Ferroxamine (minus Fe3) secretion (to periplasm), no gene assigned.
- Ferroxamine minus Fe(3) [periplasm] + H+ [periplasm] → Ferroxamine minus Fe(3) [extracellular space] + H+ [cytosol]. Ferroxamine (minus Fe3) secretion (to extracellular), no gene assigned.
- 2 Generic ferrioxamine-Fe-III + Reduced FMN → 2 Fe2+ + 2 Ferroxamine minus Fe(3) + FMN C17H19N4O9P + 2 H+ in the cytosol. Ferroxamine reductase, encoded by k141_138_45 or k141_81_89.
- 2 Generic ferrioxamine-Fe-III + Reduced riboflavin → 2 Fe2+ + 2 Ferroxamine minus Fe(3) + 2 H+ + Riboflavin C17H20N4O6 in the cytosol. Ferroxamine reductase, encoded by k141_138_45 or k141_81_89.
- Hydrogen sulfide + 2 O2 → 2 H+ + Sulfate in the cytosol. Hydrogen sulfide oxidation, spontaneous (no gene).
- ATP [cytosol] + H2O [cytosol] + Mercury charged 2 [cytosol] → ADP [cytosol] + H+ [cytosol] + Mercury charged 2 [periplasm] + Phosphate [cytosol]. Mercury (Hg+2) ABC transporter (periplasm), encoded by k141_130_128.
- H+ [periplasm] + Mercury charged 2 [cytosol] → H+ [cytosol] + Mercury charged 2 [periplasm]. Mercury (Hg+2) transport out via proton antiport (periplasm), encoded by k141_4_16.
- Magnesium [periplasm] → Magnesium [cytosol]. Magnesium (+2) transport in via diffusion, encoded by k141_249_85 or k141_81_50.
- ATP [cytosol] + H2O [cytosol] + Magnesium [periplasm] → ADP [cytosol] + H+ [cytosol] + Magnesium [cytosol] + Phosphate [cytosol]. Magnesium (Mg+2) ABC transporter (ubtake, periplasm) (EC 3.6.3.2), encoded by k141_128_12 or k141_179_9.
- ATP [cytosol] + H2O [cytosol] + Molybdate [periplasm] → ADP [cytosol] + H+ [cytosol] + Molybdate [cytosol] + Phosphate [cytosol]. Molybdate transport via ABC system (periplasm) (EC 3.6.3.29), encoded by k141_180_118 or (k141_180_117 and k141_180_118) or (k141_180_117 and k141_180_118 and k141_180_119) or (k141_239_19 and k141_239_20 and k141_239_21) or (k141_239_19 and k141_239_20 and k141_239_21 and k141_239_22) or (k141_239_19 and k141_239_20 and k141_239_21 and k141_4_19).
- Nitrous oxide [periplasm] ⇌ Nitrous oxide [cytosol]. Nitrious oxide transport (diffusion), spontaneous (no gene).
- 3 H+ [periplasm] + 2 Sodium [cytosol] → 3 H+ [cytosol] + 2 Sodium [periplasm]. Sodium proton antiporter (H:NA is 1.5) (periplasm), encoded by k141_15_18.
- 2 H+ [periplasm] + Sodium [cytosol] → 2 H+ [cytosol] + Sodium [periplasm]. Sodium proton antiporter (H:NA is 2) (periplasm), encoded by k141_259_95.
- H+ [periplasm] + Sodium [cytosol] → H+ [cytosol] + Sodium [periplasm]. Sodium transport out via proton antiport (cytoplasm to periplasm), encoded by k141_101_118 or k141_130_13 or k141_15_25 or k141_180_35 or k141_244_2 or k141_39_20.
- Ammonium [periplasm] ⇌ Ammonium [cytosol]. Ammonia reversible transport (periplasm), encoded by k141_219_10 (can also be spontaneous).
- Nitric oxide [periplasm] ⇌ Nitric oxide [cytosol]. NO transport (diffusion), spontaneous (no gene).
- O2 [periplasm] ⇌ O2 [cytosol]. O2 transport via diffusion (periplasm), spontaneous (no gene).
- H+ [periplasm] + Phosphate [periplasm] → H+ [cytosol] + Phosphate [cytosol]. Phosphate reversible transport via symport (periplasm), encoded by k141_114_2 or k141_130_158.
- Phosphate [cytosol] → Phosphate [periplasm]. Phosphate export via facillated diffusion (periplasm), encoded by k141_37_9.
- ATP [cytosol] + H2O [cytosol] + Phosphate [periplasm] → ADP [cytosol] + H+ [cytosol] + 2 Phosphate [cytosol]. Phosphate transport via ABC system (uptake, periplasm) (EC 3.6.3.27), encoded by (k141_186_24 and k141_186_25 and k141_186_26) or (k141_186_23 and k141_186_24 and k141_186_25 and k141_186_26) or (k141_130_86 and k141_186_23 and k141_186_24 and k141_186_25 and k141_186_26).
- H+ [periplasm] + Salmochelin-S2-Fe-III [extracellular space] → H+ [cytosol] + Salmochelin-S2-Fe-III [periplasm]. Salmochelin s2 Fe III import, encoded by k141_176_45.
- ATP [cytosol] + H2O [cytosol] + Salmochelin-S2-Fe-III [periplasm] → ADP [cytosol] + H+ [cytosol] + Phosphate [cytosol] + Salmochelin-S2-Fe-III [cytosol]. Salmochelin s2 Fe III transport via ABC system periplasm, encoded by k141_176_36 and k141_176_38 and k141_176_39 and k141_176_40.
- Flavin adenine dinucleotide reduced + 2 Salmochelin-S2-Fe-III → Flavin adenine dinucleotide oxidized + 2 Fe2+ + 4 H+ + 2 Salmochelin-S2 in the cytosol. Salmochelin s2 Fe III reduction and offloading, no gene assigned.
- H2O + Salmochelin-S2 → Salmochelin-S1 + Salmochelin-SX in the cytosol. Salmochelin s2 hydrolase, no gene assigned.
- H2O + Salmochelin-S1 → 2,3-dihydroxybenzoylserine + Salmochelin-SX + H+ in the cytosol. Salmochelin s1 hydrolase, no gene assigned.
- ATP [cytosol] + H2O [cytosol] + Salmochelin-S4-Fe-III [periplasm] → ADP [cytosol] + H+ [cytosol] + Phosphate [cytosol] + Salmochelin-S4-Fe-III [cytosol]. Salmochelin S4 Fe III transport via ABC system periplasm, encoded by k141_176_36 and k141_176_38 and k141_176_39 and k141_176_40.
- Reduced FMN + 2 Salmochelin-S4-Fe-III → 2 Fe2+ + FMN C17H19N4O9P + 4 H+ + 2 Salmochelin-S4 in the cytosol. Salmochelin S4 Fe III reduction Fe III unloading, no gene assigned.
- H+ [periplasm] + Salmochelin-S4 [periplasm] → H+ [cytosol] + Salmochelin-S4 [extracellular space]. Salmochelin S4 transport secretion periplasm, no gene assigned.
- Selenite [extracellular space] ⇌ Selenite [cytosol]. Selenite transport via diffusion, cytosol, no gene assigned.
- ATP [cytosol] + H2O [cytosol] + Selenate [periplasm] → ADP [cytosol] + H+ [cytosol] + Phosphate [cytosol] + Selenate [cytosol]. Selenatenate transport via ABC system (periplasm), encoded by (k141_14_25 and k141_14_26 and k141_14_28) or (k141_197_20 and k141_197_21 and k141_197_22) or (k141_239_19 and k141_239_21 and k141_4_19) or (k141_239_19 and k141_239_20 and k141_239_21 and k141_239_22) or (k141_239_19 and k141_239_20 and k141_239_21 and k141_4_19).
- Menaquinol 8 + Selenate → H2O + Menaquinone 8 + Selenite in the cytosol. Selenate reductase, encoded by k141_221_5 or (k141_127_22 and k141_127_23) or (k141_127_22 and k141_127_23 and k141_127_24 and k141_127_25).
- 2 H+ [periplasm] + Selenate [periplasm] → 2 H+ [cytosol] + Selenate [cytosol]. Selenate transport via proton symport (periplasm), encoded by k141_239_19 and k141_239_20 and k141_239_21 and k141_239_22.
- ATP [cytosol] + H2O [cytosol] + Selenite [periplasm] → ADP [cytosol] + H+ [cytosol] + Phosphate [cytosol] + Selenite [cytosol]. Selenite ABC transporter (periplasm), encoded by (k141_239_19 and k141_239_20 and k141_239_21 and k141_239_22) or (k141_239_19 and k141_239_20 and k141_239_21 and k141_4_19).
- H+ [periplasm] + Selenite [periplasm] → H+ [cytosol] + Selenite [cytosol]. Selenite transport via proton symport (periplasm), encoded by k141_239_19 and k141_239_20 and k141_239_21 and k141_239_22.
- H+ [periplasm] + Sulfate [periplasm] → H+ [cytosol] + Sulfate [cytosol]. Sulfate transport in via proton symport (periplasm to cytoplasm), encoded by k141_239_11 or k141_90_11.
- ATP [cytosol] + H2O [cytosol] + Sulfate [periplasm] → ADP [cytosol] + H+ [cytosol] + Phosphate [cytosol] + Sulfate [cytosol]. Sulfate transport via ABC system (periplasm) (EC 3.6.3.25), encoded by (k141_180_117 and k141_180_118 and k141_180_119) or (k141_239_19 and k141_239_20 and k141_239_21) or (k141_239_19 and k141_239_20 and k141_239_21 and k141_239_22) or (k141_239_19 and k141_239_20 and k141_239_21 and k141_4_19).
- ATP [cytosol] + H2O [cytosol] + Thiosulfate [periplasm] → ADP [cytosol] + H+ [cytosol] + Phosphate [cytosol] + Thiosulfate [cytosol]. Thiosulfate transport via ABC system (periplasm) (EC 3.6.3.25), encoded by (k141_239_19 and k141_239_20 and k141_239_21) or (k141_239_19 and k141_239_20 and k141_239_21 and k141_239_22) or (k141_239_19 and k141_239_20 and k141_239_21 and k141_4_19).
- ATP [cytosol] + Cadmium [cytosol] + H2O [cytosol] → ADP [cytosol] + Cadmium [periplasm] + H+ [cytosol] + Phosphate [cytosol]. Cadmium (Cd+2) ABC transporter (periplasm) (EC 3.6.3.3, 3.6.3.46), encoded by k141_130_128.
- Cadmium [periplasm] → Cadmium [cytosol]. Cadmium (+2) transport in via permease (no H+), encoded by k141_50_34.
- Cadmium [cytosol] + H+ [periplasm] → Cadmium [periplasm] + H+ [cytosol]. Cadmium (Cd+2) transport out via proton antiport (periplasm), encoded by k141_180_130 or k141_4_16.
- 2 Chloride [cytosol] + H+ [periplasm] → 2 Chloride [periplasm] + H+ [cytosol]. Chloride transport out via proton antiport (2:1) (periplasm), encoded by k141_127_20 or k141_25_22.
- Chloride [periplasm] → Chloride [cytosol]. Chloride ion transport in via diffusion (periplasm), encoded by k141_127_20.
- ATP [cytosol] + Co2+ [cytosol] + H2O [cytosol] → ADP [cytosol] + Co2+ [periplasm] + H+ [cytosol] + Phosphate [cytosol]. Cobalt (Co+2) ABC transporter (periplasm), encoded by k141_130_128 or (k141_198_10 and k141_210_14).
- Co2+ [periplasm] → Co2+ [cytosol]. Cobalt transport in via permease (no H+), encoded by k141_249_85 or k141_50_34 or k141_81_50.
- Co2+ [cytosol] + H+ [periplasm] → Co2+ [periplasm] + H+ [cytosol]. Cobalt (Co+2) transport out via proton antiport (periplasm), encoded by k141_180_130 or k141_4_16.
- ATP [cytosol] + Co2+ [periplasm] + H2O [cytosol] → ADP [cytosol] + Co2+ [cytosol] + H+ [cytosol] + Phosphate [cytosol]. Cobalt II transport via ABC system periplasm I, encoded by k141_101_10 or k141_198_10 or (k141_198_10 and k141_210_14).
- ATP [cytosol] + H2O [cytosol] + Potassium [periplasm] → ADP [cytosol] + H+ [cytosol] + Potassium [cytosol] + Phosphate [cytosol]. Potassium ABC transporter (periplasm) (EC 3.6.3.10, 3.6.3.12), encoded by (k141_235_48 and k141_235_49 and k141_235_50) or (k141_235_47 and k141_235_48 and k141_235_49 and k141_235_50).
- H+ [periplasm] + Potassium [cytosol] → H+ [cytosol] + Potassium [periplasm]. Potassium transport out via proton antiport (periplasm), encoded by k141_101_90 or k141_130_13 or k141_15_25 or k141_180_35 or k141_244_2 or k141_259_64 or k141_39_20.
- H+ [periplasm] + Potassium [periplasm] → H+ [cytosol] + Potassium [cytosol]. Potassium transport in via proton symport (periplasm), encoded by k141_146_37 or k141_59_1 or k141_92_3 or (k141_146_37 and k141_249_42) or (k141_146_37 and k141_81_94) or (k141_146_37 and k141_249_42 and k141_81_94).
- H+ [periplasm] + Manganese [cytosol] → H+ [cytosol] + Manganese [periplasm]. Manganese (Mn+2) transport out via proton antiport (periplasm), encoded by k141_180_130 or k141_4_16.
- Manganese [periplasm] → Manganese [cytosol]. Manganese transport in via permease (no H+), encoded by k141_50_34.
- ATP [cytosol] + H2O [cytosol] + Manganese [periplasm] → ADP [cytosol] + H+ [cytosol] + Manganese [cytosol] + Phosphate [cytosol]. Manganese Mn2 transport via ABC system periplasm (EC 3.6.3.35), encoded by k141_102_166 or (k141_102_166 and k141_102_167) or (k141_223_3 and k141_223_4 and k141_223_5) or (k141_223_3 and k141_223_4 and k141_223_5 and k141_223_6).
- ATP [cytosol] + H2O [cytosol] + Nickel [cytosol] → ADP [cytosol] + H+ [cytosol] + Nickel [periplasm] + Phosphate [cytosol]. Nickle (Ni+2) ABC transporter (periplasm) (EC 3.6.3.24), encoded by k141_130_128 or k141_130_139 or k141_130_140.
- Nickel [periplasm] → Nickel [cytosol]. Nickel (+2) transport in via permease (no H+), encoded by k141_249_85 or k141_81_50.
- H+ [periplasm] + Nickel [cytosol] → H+ [cytosol] + Nickel [periplasm]. Nickle (Ni+2) transport out via proton antiport (periplasm), encoded by k141_180_130 or k141_4_16.
- ATP [cytosol] + H2O [cytosol] + Nickel [periplasm] → ADP [cytosol] + H+ [cytosol] + Nickel [cytosol] + Phosphate [cytosol]. Nickel transport via ABC system (uptake, periplasm) (EC 3.6.3.24), encoded by k141_130_136 or k141_179_9 or (k141_198_10 and k141_210_14) or (k141_130_136 and k141_130_137 and k141_130_138 and k141_130_139 and k141_130_140).
- H+ [periplasm] + Nitrite [periplasm] → H+ [cytosol] + Nitrite [cytosol]. Nitrite transport in via proton symport, reversible (periplasm), encoded by k141_109_5 or k141_130_30 or k141_140_13 or k141_39_12.
- Nitrite [cytosol] + Nitrate [periplasm] → Nitrite [periplasm] + Nitrate [cytosol]. Nitrate transport in via nitrite antiport (periplasm), encoded by k141_109_5 or k141_39_12.
- ATP [cytosol] + H2O [cytosol] + Zinc [cytosol] → ADP [cytosol] + H+ [cytosol] + Phosphate [cytosol] + Zinc [periplasm]. Zinc (Zn+2) ABC transporter, efflux (periplasm) (EC 3.6.3.5), encoded by k141_130_128.
- Zinc [periplasm] → Zinc [cytosol]. Zinc transport in via permease (no H+), encoded by k141_50_34.
- H+ [periplasm] + Zinc [cytosol] → H+ [cytosol] + Zinc [periplasm]. Zinc (Zn+2) transport out via proton antiport (periplasm), encoded by k141_180_130 or k141_4_16.
- ATP [cytosol] + H2O [cytosol] + Zinc [periplasm] → ADP [cytosol] + H+ [cytosol] + Phosphate [cytosol] + Zinc [cytosol]. Zinc (Zn+2) transport via ABC system (periplasm) (EC 3.6.3.5), encoded by k141_102_166 or (k141_102_165 and k141_102_167) or (k141_102_166 and k141_102_167) or (k141_102_165 and k141_102_166 and k141_102_167).

Genes: k141_124_38, k141_130_179, k141_199_82, k141_39_20, k141_68_27, k141_130_128, k141_180_130, k141_4_16, k141_50_34, k141_127_20, k141_25_22, k141_198_10, k141_210_14, k141_249_85, k141_81_50, k141_208_14, k141_243_33, k141_102_66, k141_249_59, k141_101_10, k141_176_36, k141_176_38, k141_176_39, k141_176_40, k141_114_18, k141_114_19, k141_166_8, k141_176_45, k141_193_22, k141_176_44, k141_14_27, k141_130_68, k141_223_3, k141_223_4, k141_223_5, k141_223_6, k141_122_16, k141_50_9, k141_25_18, k141_15_33, k141_15_34, k141_25_19, k141_25_20, k141_83_4, k141_83_5, k141_83_6, k141_83_7, k141_102_65, k141_1_31, k141_138_20, k141_239_19, k141_259_43, k141_50_41, k141_138_45, k141_81_89, k141_146_3, k141_235_48, k141_235_49, k141_235_50, k141_235_47, k141_146_37, k141_59_1, k141_92_3, k141_249_42, k141_81_94, k141_101_90, k141_130_13, k141_15_25, k141_180_35, k141_244_2, k141_259_64, k141_128_12, k141_179_9, k141_102_166, k141_102_167, k141_180_118, k141_180_117, k141_180_119, k141_239_20, k141_239_21, k141_239_22, k141_4_19, k141_15_18, k141_259_95, k141_101_118, k141_219_10, k141_130_139, k141_130_140, k141_130_136, k141_130_137, k141_130_138, k141_109_5, k141_130_30, k141_140_13, k141_39_12, k141_114_2, k141_130_158, k141_37_9, k141_186_24, k141_186_25, k141_186_26, k141_186_23, k141_130_86, k141_221_5, k141_127_22, k141_127_23, k141_127_24, k141_127_25, k141_14_25, k141_14_26, k141_14_28, k141_197_20, k141_197_21, k141_197_22, k141_239_11, k141_90_11, k141_102_165